gallate degradation III (anaerobic) in Lactiplantibacillus plantarum WCFS1
Subsystem of LPL_RA11 (Devlin-Moyer/macaw), a genome-scale metabolic model of Lactiplantibacillus plantarum WCFS1. It holds 3 reactions and 7 genes.

reaction | equation | compartment | EC | gene rule | PMID
PHOSACETYLTRANS-RXN: phosphotransacetylase;phosphate acetyltransferase | acetyl-CoA + phosphate ⇌ acetyl phosphate + CoA | system | 2.3.1.8 | lp_0807 | -
ACETATEKIN-RXN: acetate kinase | acetate + ATP ⇌ acetyl phosphate + ADP | system | 2.7.2.1 | lp_0210 or lp_0310 or lp_2242 | -
GALLATE-DECARBOXYLASE-RXN: gallate decarboxylase | gallate + H+ ⇌ CO2 + pyrogallol | system | 4.1.1.59 | lp_0271 or lp_0272 or lp_2945 | -

Genes: lp_0807, lp_0210, lp_0310, lp_2242, lp_0271, lp_0272, lp_2945